Pathway: Valine, leucine and isoleucine degradation - Streptococcus pyogenes Manfredo (serotype M5)
KEGG pathway spf00280
Organism: Streptococcus pyogenes Manfredo (serotype M5) (Prokaryotes > Bacteria > Bacilli > Streptococcus)
The steps and any description are KEGG's general ones. This genome's genes are matched to them by orthology.
Class: Metabolism > Amino acid metabolism

Reactions
* L-Leucine <=> 4-Methyl-2-oxopentanoate. L-Leucine + 2-Oxoglutarate <=> 4-Methyl-2-oxopentanoate + L-Glutamate (R01090, EC 2.6.1.42). Catalysed by branched-chain amino acid aminotransferase: SpyM51094.
* Enzyme N6-(dihydrolipoyl)lysine => Enzyme N6-(lipoyl)lysine. Enzyme N6-(dihydrolipoyl)lysine + NAD+ <=> Enzyme N6-(lipoyl)lysine + NADH + H+ (R07618, EC 1.8.1.4). Catalysed by dihydrolipoyl dehydrogenase: acoL (SpyM51004).
* Acetyl-CoA <=> Acetoacetyl-CoA. 2 Acetyl-CoA <=> CoA + Acetoacetyl-CoA (R00238, EC 2.3.1.9). Catalysed by acetyl-CoA C-acetyltransferase: atoB1 (SpyM50114), SpyM51432, atoB2 (SpyM50447).
* Acetyl-CoA + Acetoacetyl-CoA => (S)-3-Hydroxy-3-methylglutaryl-CoA. (S)-3-Hydroxy-3-methylglutaryl-CoA + CoA <=> Acetyl-CoA + H2O + Acetoacetyl-CoA (R01978, EC 2.3.3.10). Catalysed by hydroxymethylglutaryl-CoA synthase: mvaS (SpyM51121).
* L-Valine <=> 3-Methyl-2-oxobutanoic acid. L-Valine + 2-Oxoglutarate <=> 3-Methyl-2-oxobutanoic acid + L-Glutamate (R01214, EC 2.6.1.42). Catalysed by branched-chain amino acid aminotransferase: SpyM51094.
* L-Isoleucine <=> (S)-3-Methyl-2-oxopentanoic acid. L-Isoleucine + 2-Oxoglutarate <=> (S)-3-Methyl-2-oxopentanoic acid + L-Glutamate (R02199, EC 2.6.1.42). Catalysed by branched-chain amino acid aminotransferase: SpyM51094.
